AGORA2 Acinetobacter baumannii Naval 113: Transport, periplasmatic (part 1 of 2)
Organism: Acinetobacter baumannii Naval 113
305 reactions.

- 2-Hydroxyphenylacetate [extracellular space] <-> 2-Hydroxyphenylacetate [periplasm]. 2-Hydroxyphenylacetate diffusion extracellular to periplasm, no gene assigned.
- 2-Hydroxyphenylacetate [periplasm] + proton [periplasm] <-> 2-Hydroxyphenylacetate [cytosol] + proton [cytosol]. 2-Hydroxyphenylacetate transport in via proton symport reversible, periplasmatic, no gene assigned.
- 4-Aminobutanoate [extracellular space] <-> 4-Aminobutanoate [periplasm]. 4-Aminobutanoate diffusion extracellular to periplasm, no gene assigned.
- 4-Aminobutanoate [periplasm] + proton [periplasm] <-> 4-Aminobutanoate [cytosol] + proton [cytosol]. Transport of 4-Aminobutyrate  via Proton Symport, Reversible, periplasmatic, no gene assigned.
- 4-hydroxyphenylacetate [extracellular space] <-> 4-hydroxyphenylacetate [periplasm]. 4-hydroxyphenylacetate diffusion extracellular to periplasm, no gene assigned.
- 4-hydroxyphenylacetate [periplasm] + proton [periplasm] <-> 4-hydroxyphenylacetate [cytosol] + proton [cytosol]. hydroxyphenylacetate transport in via proton symporter, periplasmatic, no gene assigned.
- 7-Aminoclonazepam [extracellular space] <-> 7-Aminoclonazepam [periplasm]. 7-Aminoclonazepam diffusion extracellular to periplasm, no gene assigned.
- 7-Aminoclonazepam [periplasm] <-> 7-Aminoclonazepam [cytosol]. 7-Aminoclonazepam transport, reversible, hypothetical reaction, periplasmatic, no gene assigned.
- Acetoacetate [extracellular space] <-> Acetoacetate [periplasm]. acetoacetate diffusion extracellular to periplasm, no gene assigned.
- Acetoacetate [periplasm] + proton [periplasm] <-> Acetoacetate [cytosol] + proton [cytosol]. Acetoacetate Transport via Proton Symport, periplasmatic, no gene assigned.
- Acetaldehyde [extracellular space] <-> Acetaldehyde [periplasm]. acetaldehyde diffusion extracellular to periplasm, no gene assigned.
- Acetaldehyde [periplasm] <-> Acetaldehyde [cytosol]. Acetaldehyde Reversible Transport, periplasmatic, no gene assigned.
- N-acetyl-D-glucosamine [extracellular space] <-> N-acetyl-D-glucosamine [periplasm]. N-acetyl-D-glucosamine diffusion extracellular to periplasm, no gene assigned.
- N-acetyl-D-glucosamine [periplasm] + Phosphoenolpyruvate [cytosol] -> N-acetyl-D-glucosamine 6-phosphate(2-) [cytosol] + Pyruvate [cytosol]. N-Acetyl-D-glucosamine transport via PEP:Pyr PTS, periplasmatic, no gene assigned.
- Acetate [extracellular space] <-> Acetate [periplasm]. acetate diffusion extracellular to periplasm, no gene assigned.
- Acetate [periplasm] <-> Acetate [cytosol]. acetate transporter, periplasmatic, no gene assigned.
- Adenine [extracellular space] <-> Adenine [periplasm]. Adenine diffusion extracellular to periplasm, no gene assigned.
- Adenosylcobalamin [extracellular space] <-> Adenosylcobalamin [periplasm]. Adenosylcobalamin diffusion extracellular to periplasm, no gene assigned.
- Adenosylcobalamin [periplasm] + ATP [cytosol] + Water [cytosol] -> Adenosylcobalamin [cytosol] + ADP [cytosol] + proton [cytosol] + hydrogenphosphate [cytosol]. Adenosylcobalamin transport via ABC system, periplasmatic, no gene assigned.
- 2-Oxoglutarate [extracellular space] <-> 2-Oxoglutarate [periplasm]. 2-Oxoglutarate diffusion extracellular to periplasm, no gene assigned.
- 2-Oxoglutarate [periplasm] + proton [periplasm] <-> 2-Oxoglutarate [cytosol] + proton [cytosol]. 2-oxoglutarate reversible transport via symport, periplasmatic, no gene assigned.
- L-alanyl-L-aspartate [extracellular space] <-> L-alanyl-L-aspartate [periplasm]. L-alanyl-L-aspartate diffusion extracellular to periplasm, no gene assigned.
- L-alanyl-L-aspartate [periplasm] + ATP [cytosol] + Water [cytosol] -> ADP [cytosol] + L-alanyl-L-aspartate [cytosol] + proton [cytosol] + hydrogenphosphate [cytosol]. L-alanyl-L-aspartate transport via ABC system, periplasmatic, no gene assigned.
- L-alanyl-L-glutamine [extracellular space] <-> L-alanyl-L-glutamine [periplasm]. L-alanyl-L-glutamine diffusion extracellular to periplasm, no gene assigned.
- L-alanyl-L-glutamine [periplasm] + ATP [cytosol] + Water [cytosol] -> ADP [cytosol] + L-alanyl-L-glutamine [cytosol] + proton [cytosol] + hydrogenphosphate [cytosol]. L-alanyl-L-glutamine transport via ABC system, periplasmatic, no gene assigned.
- L-alanyl-L-glutamate [extracellular space] <-> L-alanyl-L-glutamate [periplasm]. L-alanyl-L-glutamate diffusion extracellular to periplasm, no gene assigned.
- L-alanyl-L-glutamate [periplasm] + ATP [cytosol] + Water [cytosol] -> ADP [cytosol] + L-alanyl-L-glutamate [cytosol] + proton [cytosol] + hydrogenphosphate [cytosol]. L-alanyl-L-glutamate transport via ABC system, periplasmatic, no gene assigned.
- L-alanylglycine [extracellular space] <-> L-alanylglycine [periplasm]. L-alanylglycine diffusion extracellular to periplasm, no gene assigned.
- L-alanylglycine [periplasm] + ATP [cytosol] + Water [cytosol] -> ADP [cytosol] + L-alanylglycine [cytosol] + proton [cytosol] + hydrogenphosphate [cytosol]. L-alanylglycine transport via ABC system, periplasmatic, no gene assigned.
- L-alanyl-L-histidine [extracellular space] <-> L-alanyl-L-histidine [periplasm]. L-alanyl-L-histidine diffusion extracellular to periplasm, no gene assigned.
- L-alanyl-L-histidine [periplasm] + ATP [cytosol] + Water [cytosol] -> ADP [cytosol] + L-alanyl-L-histidine [cytosol] + proton [cytosol] + hydrogenphosphate [cytosol]. L-alanyl-L-histidine transport via ABC system, periplasmatic, no gene assigned.
- L-alanyl-L-leucine [extracellular space] <-> L-alanyl-L-leucine [periplasm]. L-alanyl-L-leucine diffusion extracellular to periplasm, no gene assigned.
- L-alanyl-L-leucine [periplasm] + ATP [cytosol] + Water [cytosol] -> ADP [cytosol] + L-alanyl-L-leucine [cytosol] + proton [cytosol] + hydrogenphosphate [cytosol]. L-alanyl-L-leucine transport via ABC system, periplasmatic, no gene assigned.
- L-alanyl-L-threonine [extracellular space] <-> L-alanyl-L-threonine [periplasm]. L-alanyl-L-threonine diffusion extracellular to periplasm, no gene assigned.
- L-alanyl-L-threonine [periplasm] + ATP [cytosol] + Water [cytosol] -> ADP [cytosol] + L-alanyl-L-threonine [cytosol] + proton [cytosol] + hydrogenphosphate [cytosol]. L-alanyl-L-threonine transport via ABC system, periplasmatic, no gene assigned.
- D-alanine [extracellular space] <-> D-alanine [periplasm]. D-alanine diffusion extracellular to periplasm, no gene assigned.
- D-alanine [periplasm] + proton [periplasm] <-> D-alanine [cytosol] + proton [cytosol]. D-Alanine Transport via Proton Symport, periplasmatic, no gene assigned.
- L-alanine [extracellular space] <-> L-alanine [periplasm]. L-alanine diffusion extracellular to periplasm, no gene assigned.
- L-alanine [periplasm] <-> L-alanine [cytosol]. Transport of Alanine via Pat4, periplasmatic, no gene assigned.
- L-alanine [periplasm] + proton [periplasm] -> L-alanine [cytosol] + proton [cytosol]. L-alanine transport in via proton symport, periplasmatic, no gene assigned.
- L-alanine [periplasm] + Sodium [periplasm] -> L-alanine [cytosol] + Sodium [cytosol]. Alanine-Sodium Symporter, periplasmatic, no gene assigned.
- Allantoin [extracellular space] <-> Allantoin [periplasm]. Allantoin diffusion extracellular to periplasm, no gene assigned.
- Allantoin [periplasm] + proton [periplasm] <-> Allantoin [cytosol] + proton [cytosol]. Allatoin transport in via proton symport, periplasmatic, no gene assigned.
- 7-Amino Nitrozepam [extracellular space] <-> 7-Amino Nitrozepam [periplasm]. 7-Amino Nitrozepam diffusion extracellular to periplasm, no gene assigned.
- 7-Amino Nitrozepam [periplasm] <-> 7-Amino Nitrozepam [cytosol]. 7-Amino Nitrozepam transport, reversible, hypothetical reaction, periplasmatic, no gene assigned.
- Arbutin [extracellular space] <-> Arbutin [periplasm]. Arbutin diffusion extracellular to periplasm, no gene assigned.
- Arbutin [periplasm] + Phosphoenolpyruvate [cytosol] -> Arbutin 6-phosphate [cytosol] + Pyruvate [cytosol]. arbutin transport via PEP:Pyr PTS, periplasmatic, no gene assigned.
- L-arginine [extracellular space] <-> L-arginine [periplasm]. L-arginine diffusion extracellular to periplasm, no gene assigned.
- L-arginine [periplasm] + proton [periplasm] -> L-arginine [cytosol] + proton [cytosol]. L arginine transport in via proton symport, periplasmatic, no gene assigned.
- L-arginine [periplasm] + Ornithine [cytosol] <-> L-arginine [cytosol] + Ornithine [periplasm]. Y+Lat2 Utilized Transport, periplasmatic, no gene assigned.
- ATP [cytosol] + Water [cytosol] + Ornithine [periplasm] -> ADP [cytosol] + proton [cytosol] + Ornithine [cytosol] + hydrogenphosphate [cytosol]. ornithine transport via ABC system, periplasmatic (EC 3.6.3.21), no gene assigned.
- Ornithine [extracellular space] <-> Ornithine [periplasm]. Ornithine diffusion extracellular to periplasm, no gene assigned.
- L-aspartate [extracellular space] <-> L-aspartate [periplasm]. L-aspartate diffusion extracellular to periplasm, no gene assigned.
- L-aspartate [periplasm] + ATP [cytosol] + Water [cytosol] -> ADP [cytosol] + L-aspartate [cytosol] + proton [cytosol] + hydrogenphosphate [cytosol]. L-aspartate transport via ABC system, periplasmatic (EC 3.6.3.21), no gene assigned.
- L-aspartate [periplasm] + proton [periplasm] <-> L-aspartate [cytosol] + proton [cytosol]. L-aspartate reversible transport via proton symport, periplasmatic, no gene assigned.
- L-aspartate [periplasm] + 2 proton [periplasm] -> L-aspartate [cytosol] + 2 proton [cytosol]. Aspartate transport via proton symport (2 H) irreversible, periplasmatic, no gene assigned.
- (R)-3-hydroxybutyrate [extracellular space] <-> (R)-3-hydroxybutyrate [periplasm]. (R)-3-hydroxybutyrate diffusion extracellular to periplasm, no gene assigned.
- (R)-3-hydroxybutyrate [periplasm] <-> (R)-3-hydroxybutyrate [cytosol]. Transport of (R)-3-hydroxybutanoate [extraorganism-cytosol](passive), periplasmatic, no gene assigned.
- butanesulfonate [extracellular space] <-> butanesulfonate [periplasm]. butanesulfonate diffusion extracellular to periplasm, no gene assigned.
- ATP [cytosol] + butanesulfonate [periplasm] + Water [cytosol] -> ADP [cytosol] + butanesulfonate [cytosol] + proton [cytosol] + hydrogenphosphate [cytosol]. butanesulfonate transport via ABC system, periplasmatic, no gene assigned.
- Butyrate [extracellular space] <-> Butyrate [periplasm]. butyrate diffusion extracellular to periplasm, no gene assigned.
- Butyrate [periplasm] + proton [periplasm] <-> Butyrate [cytosol] + proton [cytosol]. Butyrate Transport via Proton Symport, Reversible, periplasmatic, no gene assigned.
- calcium(2+) [extracellular space] <-> calcium(2+) [periplasm]. calcium(2+) diffusion extracellular to periplasm (EC 3.6.3.8), no gene assigned.
- calcium(2+) [periplasm] + proton [cytosol] -> calcium(2+) [cytosol] + proton [periplasm]. Calcium transport via proton antiport, irreversible, periplasmatic, no gene assigned.
- Cob(I)alamin [extracellular space] <-> Cob(I)alamin [periplasm]. Cob(I)alamin diffusion extracellular to periplasm, no gene assigned.
- ATP [cytosol] + Cob(I)alamin [periplasm] + Water [cytosol] -> ADP [cytosol] + Cob(I)alamin [cytosol] + proton [cytosol] + hydrogenphosphate [cytosol]. Cob(1)alamin transport via ABC system, periplasmatic (EC 3.6.3.33), no gene assigned.
- Cob(II)alamin [extracellular space] <-> Cob(II)alamin [periplasm]. Cob(II)alamin diffusion extracellular to periplasm, no gene assigned.
- ATP [cytosol] + Cob(II)alamin [periplasm] + Water [cytosol] -> ADP [cytosol] + Cob(II)alamin [cytosol] + proton [cytosol] + hydrogenphosphate [cytosol]. Cob(II)alamin transport via ABC system, periplasmatic, no gene assigned.
- ATP [cytosol] + Cadmium [cytosol] + Water [cytosol] -> ADP [cytosol] + Cadmium [periplasm] + proton [cytosol] + hydrogenphosphate [cytosol]. cadmium transport out via ABC system, periplasmatic, no gene assigned.
- Cadmium [cytosol] + proton [periplasm] + potassium [periplasm] <-> Cadmium [periplasm] + proton [cytosol] + potassium [cytosol]. cadmium transport out via antiport, reversible, periplasmatic, no gene assigned.
- Cadmium [extracellular space] <-> Cadmium [periplasm]. Cadmium diffusion extracellular to periplasm, no gene assigned.
- potassium [periplasm] <-> potassium [cytosol]. potassium transport via uniport reversible (facilitated diffusion), periplasmatic, no gene assigned.
- proton [periplasm] + potassium [cytosol] -> proton [cytosol] + potassium [periplasm]. potassium proton antiporter irreversible, periplasmatic, no gene assigned.
- potassium [extracellular space] <-> potassium [periplasm]. potassium diffusion extracellular to periplasm, no gene assigned.
- proton [periplasm] + potassium [periplasm] + Zinc [cytosol] <-> proton [cytosol] + potassium [cytosol] + Zinc [periplasm]. ZN2t4, periplasmatic, no gene assigned.
- Zinc [extracellular space] <-> Zinc [periplasm]. Zinc diffusion extracellular to periplasm, no gene assigned.
- ATP [cytosol] + Water [cytosol] + Zinc [periplasm] -> ADP [cytosol] + proton [cytosol] + hydrogenphosphate [cytosol] + Zinc [cytosol]. zinc transport via ABC system, periplasmatic (EC 3.6.3.5), no gene assigned.
- L-cysteinylglycine [extracellular space] <-> L-cysteinylglycine [periplasm]. L-cysteinylglycine diffusion extracellular to periplasm, no gene assigned.
- ATP [cytosol] + L-cysteinylglycine [periplasm] + Water [cytosol] -> ADP [cytosol] + L-cysteinylglycine [cytosol] + proton [cytosol] + hydrogenphosphate [cytosol]. L-cysteinylglycine transport via ABC system, periplasmatic, no gene assigned.
- Chloramphenicol [extracellular space] <-> Chloramphenicol [periplasm]. Chloramphenicol diffusion extracellular to periplasm, no gene assigned.
- Chloramphenicol [periplasm] <-> Chloramphenicol [cytosol]. Chloramphenicol transport, reversible, hypothetical reaction, periplasmatic, no gene assigned.
- Choline [extracellular space] <-> Choline [periplasm]. Choline diffusion extracellular to periplasm, no gene assigned.
- Choline [periplasm] + proton [periplasm] <-> Choline [cytosol] + proton [cytosol]. choline transport via proton symport, reversible, periplasmatic, no gene assigned.
- Citrate [extracellular space] <-> Citrate [periplasm]. Citrate diffusion extracellular to periplasm, no gene assigned.
- ATP [cytosol] + 2 Citrate [periplasm] + Fe3+ [periplasm] + Water [cytosol] -> ADP [cytosol] + 2 Citrate [cytosol] + Fe3+ [cytosol] + proton [cytosol] + hydrogenphosphate [cytosol]. iron (III) dicitrate transport via ABC system, periplasmatic, no gene assigned.
- Chloride [extracellular space] <-> Chloride [periplasm]. Chloride diffusion extracellular to periplasm, no gene assigned.
- Chloride [periplasm] <-> Chloride [cytosol]. Major Facilitator(MFS) TCDB:2.A.1.14.6, periplasmatic, no gene assigned.
- Carbon dioxide [extracellular space] <-> Carbon dioxide [periplasm]. carbon dioxide diffusion extracellular to periplasm, no gene assigned.
- Carbon dioxide [periplasm] <-> Carbon dioxide [cytosol]. CO2 Transporter via Diffusion, periplasmatic, no gene assigned.
- Co2+ [extracellular space] <-> Co2+ [periplasm]. Co2+ diffusion extracellular to periplasm, no gene assigned.
- Co2+ [cytosol] <-> Co2+ [periplasm]. cobalt transport in/out via permease (no H+), periplasmatic, no gene assigned.
- cytosine [extracellular space] <-> cytosine [periplasm]. cytosine diffusion extracellular to periplasm, no gene assigned.
- cytosine [periplasm] + proton [periplasm] -> cytosine [cytosol] + proton [cytosol]. cytosine transport in via proton symport, periplasmatic, no gene assigned.
- Cu2+ [extracellular space] <-> Cu2+ [periplasm]. Cu2+ diffusion extracellular to periplasm, no gene assigned.
- ATP [cytosol] + Cu2+ [periplasm] + Water [cytosol] -> ADP [cytosol] + Cu2+ [cytosol] + proton [cytosol] + hydrogenphosphate [cytosol]. Copper transport via ABC system, periplasmatic, no gene assigned.
- ATP [cytosol] + Cu2+ [cytosol] + Water [cytosol] -> ADP [cytosol] + Cu2+ [periplasm] + proton [cytosol] + hydrogenphosphate [cytosol]. Copper export via ATPase, periplasmatic, no gene assigned.
- Cyanate [extracellular space] <-> Cyanate [periplasm]. Cyanate diffusion extracellular to periplasm, no gene assigned.
- Cyanate [periplasm] + proton [periplasm] -> Cyanate [cytosol] + proton [cytosol]. Cyanate transport via proton symport, periplasmatic, no gene assigned.
- Clonazepam [extracellular space] <-> Clonazepam [periplasm]. Clonazepam diffusion extracellular to periplasm, no gene assigned.
- Clonazepam [periplasm] <-> Clonazepam [cytosol]. Clonazepam transport, reversible, hypothetical reaction, periplasmatic, no gene assigned.
- ethanesulfonate [extracellular space] <-> ethanesulfonate [periplasm]. ethanesulfonate diffusion extracellular to periplasm, no gene assigned.
- ATP [cytosol] + ethanesulfonate [periplasm] + Water [cytosol] -> ADP [cytosol] + ethanesulfonate [cytosol] + proton [cytosol] + hydrogenphosphate [cytosol]. ethanesulfonate transport via ABC system, periplasmatic, no gene assigned.
- Ethanol [extracellular space] <-> Ethanol [periplasm]. ethanol diffusion extracellular to periplasm, no gene assigned.
- Ethanol [periplasm] + proton [periplasm] <-> Ethanol [cytosol] + proton [cytosol]. ethanol reversible transport via proton symport, periplasmatic, no gene assigned.
- Fe2+ [extracellular space] <-> Fe2+ [periplasm]. Fe2+ diffusion extracellular to periplasm, no gene assigned.
- ATP [cytosol] + Fe2+ [periplasm] + Water [cytosol] -> ADP [cytosol] + Fe2+ [cytosol] + proton [cytosol] + hydrogenphosphate [cytosol]. iron (II) transport via ABC system, periplasmatic, no gene assigned.
- Fe3+ [extracellular space] <-> Fe3+ [periplasm]. Fe3+ diffusion extracellular to periplasm, no gene assigned.
- ATP [cytosol] + Fe3+ [periplasm] + Water [cytosol] -> ADP [cytosol] + Fe3+ [cytosol] + proton [cytosol] + hydrogenphosphate [cytosol]. iron (III) transport via ABC system, periplasmatic (EC 3.6.3.30), no gene assigned.
- Ferrichrome [extracellular space] <-> Ferrichrome [periplasm]. Ferrichrome diffusion extracellular to periplasm, no gene assigned.
- ATP [cytosol] + Ferrichrome [periplasm] + Water [cytosol] -> ADP [cytosol] + Ferrichrome [cytosol] + proton [cytosol] + hydrogenphosphate [cytosol]. Ferrichrome transport via ABC module, periplasmatic (EC 3.6.3.34), no gene assigned.
- D-Fructose [extracellular space] <-> D-Fructose [periplasm]. D-Fructose diffusion extracellular to periplasm, no gene assigned.
- D-Fructose [periplasm] + Phosphoenolpyruvate [cytosol] -> D-Fructose 1-phosphate [cytosol] + Pyruvate [cytosol]. D-fructose transport via PEP:Pyr PTS, periplasmatic, no gene assigned.
- Fumarate [extracellular space] <-> Fumarate [periplasm]. Fumarate diffusion extracellular to periplasm, no gene assigned.
- Fumarate [periplasm] + 2 proton [periplasm] -> Fumarate [cytosol] + 2 proton [cytosol]. Fumarate transport via proton symport (2 H), periplasmatic, no gene assigned.
- Fumarate [cytosol] <-> Fumarate [periplasm]. Fumarate transport via diffusion, periplasmatic, no gene assigned.
- D-Galactonate [extracellular space] <-> D-Galactonate [periplasm]. D-Galactonate diffusion extracellular to periplasm, no gene assigned.
- D-Galactonate [periplasm] + proton [periplasm] <-> D-Galactonate [cytosol] + proton [cytosol]. D-galactonate transport via proton symport, reversible, periplasmatic, no gene assigned.
- galactitol [extracellular space] <-> galactitol [periplasm]. galactitol diffusion extracellular to periplasm, no gene assigned.
- galactitol [periplasm] + Phosphoenolpyruvate [cytosol] -> Galactitol 1-phosphate [cytosol] + Pyruvate [cytosol]. Galactitol transport via PEP:Pyr PTS, periplasmatic, no gene assigned.
- D-Glucosamine [extracellular space] <-> D-Glucosamine [periplasm]. D-Glucosamine diffusion extracellular to periplasm, no gene assigned.
- D-Glucosamine [periplasm] + Phosphoenolpyruvate [cytosol] -> D-Glucosamine 6-phosphate [cytosol] + Pyruvate [cytosol]. D-glucosamine transport via PEP:Pyr PTS, periplasmatic, no gene assigned.
- glycolaldehyde [extracellular space] <-> glycolaldehyde [periplasm]. glycolaldehyde diffusion extracellular to periplasm, no gene assigned.
- glycolaldehyde [periplasm] <-> glycolaldehyde [cytosol]. Glycoaldehydye reversible transport, periplasmatic, no gene assigned.
- D-gluconate [extracellular space] <-> D-gluconate [periplasm]. D-gluconate diffusion extracellular to periplasm, no gene assigned.
- D-glucose [extracellular space] <-> D-glucose [periplasm]. D-glucose diffusion extracellular to periplasm, no gene assigned.
- D-glucose [periplasm] + Phosphoenolpyruvate [cytosol] -> D-Glucose 6-phosphate [cytosol] + Pyruvate [cytosol]. D-glucose transport via PEP:Pyr PTS, periplasmatic, no gene assigned.
- L-glutamate [extracellular space] <-> L-glutamate [periplasm]. L-glutamate diffusion extracellular to periplasm, no gene assigned.
- ATP [cytosol] + L-glutamate [periplasm] + Water [cytosol] -> ADP [cytosol] + L-glutamate [cytosol] + proton [cytosol] + hydrogenphosphate [cytosol]. L-glutamate transport via ABC system, periplasmatic (EC 3.6.3.21), no gene assigned.
- L-glutamate [periplasm] + proton [periplasm] <-> L-glutamate [cytosol] + proton [cytosol]. L-glutamate transport via proton symport, reversible, periplasmatic, no gene assigned.
- L-glutamate [periplasm] + Sodium [periplasm] <-> L-glutamate [cytosol] + Sodium [cytosol]. Na+/glutamate symport (reversible), periplasmatic, no gene assigned.
- Glycyl-L-asparagine [extracellular space] <-> Glycyl-L-asparagine [periplasm]. Glycyl-L-asparagine diffusion extracellular to periplasm, no gene assigned.
- ATP [cytosol] + Glycyl-L-asparagine [periplasm] + Water [cytosol] -> ADP [cytosol] + Glycyl-L-asparagine [cytosol] + proton [cytosol] + hydrogenphosphate [cytosol]. Glycyl-L-asparagine transport via ABC system, periplasmatic, no gene assigned.
- Glycyl-L-aspartate [extracellular space] <-> Glycyl-L-aspartate [periplasm]. Glycyl-L-aspartate diffusion extracellular to periplasm, no gene assigned.
- ATP [cytosol] + Glycyl-L-aspartate [periplasm] + Water [cytosol] -> ADP [cytosol] + Glycyl-L-aspartate [cytosol] + proton [cytosol] + hydrogenphosphate [cytosol]. Glycyl-L-aspartate transport via ABC system, periplasmatic, no gene assigned.
- glycine betaine [extracellular space] <-> glycine betaine [periplasm]. glycine betaine diffusion extracellular to periplasm, no gene assigned.
- ATP [cytosol] + glycine betaine [periplasm] + Water [cytosol] -> ADP [cytosol] + glycine betaine [cytosol] + proton [cytosol] + hydrogenphosphate [cytosol]. Glycine betaine transport via ABC system, periplasmatic, no gene assigned.
- glycine betaine [periplasm] + proton [periplasm] <-> glycine betaine [cytosol] + proton [cytosol]. Glycine betaine transport via proton symport, reversible, periplasmatic, no gene assigned.
- Gly-Cys [extracellular space] <-> Gly-Cys [periplasm]. Gly-Cys diffusion extracellular to periplasm, no gene assigned.
- ATP [cytosol] + Gly-Cys [periplasm] + Water [cytosol] -> ADP [cytosol] + Gly-Cys [cytosol] + proton [cytosol] + hydrogenphosphate [cytosol]. Gly-Cys ABC transporter, periplasmatic, no gene assigned.
- Glycyl-L-glutamine [extracellular space] <-> Glycyl-L-glutamine [periplasm]. Glycyl-L-glutamine diffusion extracellular to periplasm, no gene assigned.
- ATP [cytosol] + Glycyl-L-glutamine [periplasm] + Water [cytosol] -> ADP [cytosol] + Glycyl-L-glutamine [cytosol] + proton [cytosol] + hydrogenphosphate [cytosol]. Glycyl-L-glutamine transport via ABC system, periplasmatic, no gene assigned.
- Glycyl-L-glutamate [extracellular space] <-> Glycyl-L-glutamate [periplasm]. Glycyl-L-glutamate diffusion extracellular to periplasm, no gene assigned.
- ATP [cytosol] + Glycyl-L-glutamate [periplasm] + Water [cytosol] -> ADP [cytosol] + Glycyl-L-glutamate [cytosol] + proton [cytosol] + hydrogenphosphate [cytosol]. Glycyl-L-glutamate transport via ABC system, periplasmatic, no gene assigned.
- Glycylleucine [extracellular space] <-> Glycylleucine [periplasm]. Glycylleucine diffusion extracellular to periplasm, no gene assigned.
- Glycylleucine [periplasm] + proton [periplasm] -> Glycylleucine [cytosol] + proton [cytosol]. Transport of Glycylleucine by the Apical Pept1 Amino Acid Transporters, periplasmatic, no gene assigned.
- Glycyl-L-methionine [extracellular space] <-> Glycyl-L-methionine [periplasm]. Glycyl-L-methionine diffusion extracellular to periplasm, no gene assigned.
- ATP [cytosol] + Glycyl-L-methionine [periplasm] + Water [cytosol] -> ADP [cytosol] + Glycyl-L-methionine [cytosol] + proton [cytosol] + hydrogenphosphate [cytosol]. Glycyl-L-methionine transport via ABC system, periplasmatic, no gene assigned.
- Glycylphenylalanine [extracellular space] <-> Glycylphenylalanine [periplasm]. Glycylphenylalanine diffusion extracellular to periplasm, no gene assigned.
- ATP [cytosol] + Glycylphenylalanine [periplasm] + Water [cytosol] -> ADP [cytosol] + Glycylphenylalanine [cytosol] + proton [cytosol] + hydrogenphosphate [cytosol]. Glycyl-L-phenylalanine transport via ABC system, periplasmatic, no gene assigned.